Yersinia pestis Pestoides F SEED model (ModelSEED/ProjectNotebooks): Glycolate, glyoxylate interconversions
Organism: Yersinia pestis Pestoides F
4 reactions and 2 genes.

1. D-Glycerate:NADP+ 2-oxidoreductase (rxn01011), EC 1.1.1.26
   NAD + Glycerate <-> NADH + H+ + Hydroxypyruvate  (cytosol)
   Genes: peg.200

2. D-Glycerate:NADP+ 2-oxidoreductase (rxn01013), EC 1.1.1.79
   NADP + Glycerate <-> NADPH + H+ + Hydroxypyruvate  (cytosol)
   Genes: peg.200

3. 2-Phosphoglycolate phosphohydrolase (rxn00980), EC 3.1.3.18
   H2O + 2-Phosphoglycolate -> Phosphate + H+ + Glycolate  (cytosol)
   Genes: peg.262

4. Glycolate:NADP+ oxidoreductase (rxn00324), EC 1.1.1.79
   NADP + Glycolate <-> NADPH + Glyoxalate + H+  (cytosol)
   Genes: peg.200